# Biotin metabolism - Vibrio sp. HB236076
KEGG pathway vih00780
Organism: Vibrio sp. HB236076 (Prokaryotes > Bacteria > other Gammaproteobacteria > Vibrio)
Genes are placed on KEGG's reference pathway by orthology. The organism may not use every step.
Only part of this genome's gene assignments is listed here.
Class: Metabolism > Metabolism of cofactors and vitamins

Biotin (vitamin H or vitamin B7) is the essential cofactor of biotin-dependent carboxylases, such as pyruvate carboxylase and acetyl-CoA carboxylase. Mammals cannot synthesize biotin, while in bacteria, fungi, and plants it is synthesized from pimelate thioester through different pathways. In E. coli and many organisms, pimelate thioester is derived from malonyl-ACP. The pathway starts with the methylation to malonyl-ACP methyl ester, followed by the fatty acid chain elongation cycle to form pimeloyl-ACP methyl ester, which is then demethylated to form pimeloyl-ACP. Pimeloyl-ACP is converted to biotin through the final four steps in the biotin bicyclic ring assembly, which are conserved among biotin-producing organisms. In B. subtilis, biotin is derived from pimeloyl-ACP formed by oxidative cleavage of long-chain acyl-ACPs. Some bacteria synthesize biotin from pimeloyl-CoA derived from pimelate. Biotin is covalently attached to biotin-dependent carboxylase by biotin protein ligase, also known as holocarboxylase synthase in mammals, to form an active holocarboxylase. After degradation of the biotinylated carboxylase into biocytin, it is further degraded by biotinidase to release free biotin, which is recycled in holocarboxylase synthesis. Biotin is catabolized by beta-oxidation of the valeric acid side chain or oxidation of sulfur in the heterocyclic ring.

Biotin biosynthesis, pimeloyl-ACP/CoA => biotin (module M00123, complete in this genome):
Step 1: Pimeloyl-[acyl-carrier protein] => 8-Amino-7-oxononanoate. Reaction R10124.
Step 2: New starting compound: Pimeloyl-CoA => 8-Amino-7-oxononanoate. Reaction R03210.
Step 3: 8-Amino-7-oxononanoate => 7,8-Diaminononanoate. S-Adenosyl-L-methionine + 8-Amino-7-oxononanoate <=> S-Adenosyl-4-methylthio-2-oxobutanoate + 7,8-Diaminononanoate (R03231, EC 2.6.1.62). Catalysed by adenosylmethionine---8-amino-7-oxononanoate aminotransferase: bioA (AB0763_08240).
Step 4: 7,8-Diaminononanoate => Dethiobiotin. ATP + 7,8-Diaminononanoate + CO2 <=> ADP + Orthophosphate + Dethiobiotin (R03182, EC 6.3.3.3). Catalysed by dethiobiotin synthetase: bioD (AB0763_08220).
Step 5: Dethiobiotin => Biotin. Dethiobiotin + Sulfur donor + 2 S-Adenosyl-L-methionine + 2 e- + 2 H+ <=> Biotin + 2 L-Methionine + 2 5'-Deoxyadenosine (R01078, EC 2.8.1.6). Catalysed by biotin synthase: bioB (AB0763_08235).

Pimeloyl-ACP biosynthesis, BioC-BioH pathway, malonyl-ACP => pimeloyl-ACP (module M00572, partly present):
Step 1: Malonyl-[acyl-carrier protein] => Malonyl-[acp] methyl ester. S-Adenosyl-L-methionine + Malonyl-[acyl-carrier protein] <=> S-Adenosyl-L-homocysteine + Malonyl-[acp] methyl ester (R09543, EC 2.1.1.197). Catalysed by malonyl-CoA O-methyltransferase: bioC (AB0763_08225).
Step 2: Malonyl-[acp] methyl ester => 3-Ketoglutaryl-[acp] methyl ester. Malonyl-[acp] methyl ester + Malonyl-[acyl-carrier protein] <=> 3-Ketoglutaryl-[acp] methyl ester + CO2 + Acyl-carrier protein (R10115, EC 2.3.1.179, 2.3.1.41). Catalysed by 3-oxoacyl-[acyl-carrier-protein] synthase I: fabB (AB0763_04870); 3-oxoacyl-[acyl-carrier-protein] synthase II: fabF (AB0763_08395).
Step 3: 3-Ketoglutaryl-[acp] methyl ester => 3-Hydroxyglutaryl-[acp] methyl ester. Reaction R10116.
Step 4: 3-Hydroxyglutaryl-[acp] methyl ester => Enoylglutaryl-[acp] methyl ester. 3-Hydroxyglutaryl-[acp] methyl ester <=> Enoylglutaryl-[acp] methyl ester + H2O (R10117, EC 4.2.1.59). Catalysed by 3-hydroxyacyl-[acyl-carrier-protein] dehydratase: fabZ (AB0763_04370).
Step 5: Enoylglutaryl-[acp] methyl ester => Glutaryl-[acp] methyl ester. Reaction R10118.
Step 6: Glutaryl-[acp] methyl ester => 3-Ketopimeloyl-[acp] methyl ester. Glutaryl-[acp] methyl ester + Malonyl-[acyl-carrier protein] <=> 3-Ketopimeloyl-[acp] methyl ester + CO2 + Acyl-carrier protein (R10119, EC 2.3.1.179, 2.3.1.41). Catalysed by 3-oxoacyl-[acyl-carrier-protein] synthase I: fabB; 3-oxoacyl-[acyl-carrier-protein] synthase II: fabF.
Step 7: 3-Ketopimeloyl-[acp] methyl ester => 3-Hydroxypimeloyl-[acp] methyl ester. Reaction R10120.
Step 8: 3-Hydroxypimeloyl-[acp] methyl ester => Enoylpimeloyl-[acp] methyl ester. 3-Hydroxypimeloyl-[acp] methyl ester <=> Enoylpimeloyl-[acp] methyl ester + H2O (R10121, EC 4.2.1.59). Catalysed by 3-hydroxyacyl-[acyl-carrier-protein] dehydratase: fabZ.
Step 9: Enoylpimeloyl-[acp] methyl ester => Pimeloyl-[acyl-carrier protein] methyl ester. Reaction R10122.
Step 10: Pimeloyl-[acyl-carrier protein] methyl ester => Pimeloyl-[acyl-carrier protein]. Pimeloyl-[acyl-carrier protein] methyl ester + H2O <=> Pimeloyl-[acyl-carrier protein] + Methanol (R09725, EC 3.1.1.85). Catalysed by pimeloyl-[acyl-carrier protein] methyl ester esterase: bioH (AB0763_00585).

Further reactions:
8-Amino-7-(carboxyamino)nonanoate => Dethiobiotin. 8-Amino-7-(carboxyamino)nonanoate + ATP <=> Dethiobiotin + ADP + Orthophosphate (R12934, EC 6.3.3.3). Catalysed by dethiobiotin synthetase: bioD.
Biotin => Biotinyl-5'-AMP. ATP + Biotin <=> Diphosphate + Biotinyl-5'-AMP (R01074, EC 6.3.4.15). Catalysed by BirA family transcriptional regulator, biotin operon repressor / biotin---[acetyl-CoA-carboxylase] ligase: birA (AB0763_12450).
Biotinyl-5'-AMP => Holo-[carboxylase]. Biotinyl-5'-AMP + Apo-[carboxylase] <=> AMP + Holo-[carboxylase] (R05145, EC 6.3.4.15). Catalysed by BirA family transcriptional regulator, biotin operon repressor / biotin---[acetyl-CoA-carboxylase] ligase: birA.

Modules complete in this genome:
Biotin biosynthesis, pimeloyl-ACP/CoA => biotin (M00123)
